One subsystem of 907262.3 (emmamglass/Gardnerella_Pangenome), a genome-scale metabolic model of Gardnerella vaginalis 41V: 8 reactions and 6 genes.
The model file names no subsystems; reactions are grouped by the subsystem or pathway that their identifiers have in BiGG, VMH, KEGG or MetaCyc, so a group may be only a fragment of its pathway.
Gene identifiers with a prefix, such as gvh:HMPREF9231_0674, appear to be sequence matches in KEGG and can belong to other species.

1. Acetolactate Synthase, EC 2.2.1.6
   2 Pyruvate + H+ => ALCTT + CO2  (cytosol)
   Genes: gvh:HMPREF9231_0674

2. CoA:apo-[acyl-carrier-protein] pantetheinephosphotransferase, EC 2.7.8.-, 2.7.8.7
   apo-ACP + CoA <=> Adenosine 3-5-bisphosphate + ACP  (cytosol)
   Genes: gvh:HMPREF9231_0309

3. (R)-Pantoate:NADP+ 2-oxidoreductase, EC 1.1.1.169
   Pantoate + NADP <=> 2-Dehydropantoate + NADPH + H+  (cytosol)
   Genes: gvh:HMPREF9231_0081

4. ATP:pantothenate 4'-phosphotransferase, EC 2.7.1.33, 2.7.1.34
   Pantetheine + ATP <=> Phosphopantetheine + ADP + H+  (cytosol)
   Genes: gvh:HMPREF9231_0649

5. Pantetheine-Phosphate Adenylyltransferase, EC 2.7.7.3
   Phosphopantetheine + ATP => Dephospho-CoA + PPi  (cytosol)
   Genes: gvh:HMPREF9231_0402

6. Dephospho-Coa Kinase, EC 2.7.1.24
   ATP + Dephospho-CoA => ADP + CoA + H+  (cytosol)
   Genes: gvh:HMPREF9231_0594

7. ATP:pantothenate 4'-phosphotransferase, EC 2.7.1.33
   PAN + ATP <=> 4-phosphopantothenate + ADP + H+  (cytosol)
   Genes: gvh:HMPREF9231_0649

8. ATP:pantothenate 4'-phosphotransferase, EC 2.7.1.33
   N-Pantothenoylcysteine + ATP <=> (R)-4'-Phosphopantothenoyl-L-cysteine + ADP + H+  (cytosol)
   Genes: gvh:HMPREF9231_0649

Genes: gvh:HMPREF9231_0674, gvh:HMPREF9231_0309, gvh:HMPREF9231_0081, gvh:HMPREF9231_0402, gvh:HMPREF9231_0649, gvh:HMPREF9231_0594

Subsystem: Pantothenate and CoA biosynthesis